One subsystem of KBase model GCF_000816145.1, a genome-scale metabolic model of Pseudothermotoga hypogea DSM 11164 = NBRC 106472: 15 reactions and 13 genes.
The model file names no subsystems; reactions are grouped by the subsystem or pathway that their identifiers have in BiGG, VMH, KEGG or MetaCyc, so a group may be only a fragment of its pathway.

reaction | equation | compartment | EC | gene rule | PMID
5-Amino-2-oxopentanoate:2-oxoglutarate aminotransferase | 2-Oxoglutarate + L-histidinol-phosphate <=> L-Glutamate + imidazole acetol-phosphate | cytosol | 2.6.1.9 | AJ81_RS01215 | -
5-Formiminotetrahydrofolate:L-glutamate N-formiminotransferase | L-Glutamate + 5-Formiminotetrahydrofolate <=> Tetrahydrofolate + N-Formimino-L-glutamate | cytosol | 2.1.2.5 | AJ81_RS09750 | -
1-(5-phospho-D-ribosyl)-ATP:diphosphate phospho-alpha-D-ribosyl-transferase | ATP + PRPP => PPi + H+ + Phosphoribosyl-ATP | cytosol | 2.4.2.17 | AJ81_RS01205 | -
Phosphoribosyl-ATP pyrophosphohydrolase | H2O + Phosphoribosyl-ATP => PPi + 2 H+ + Phosphoribosyl-AMP | cytosol | 3.6.1.31 | AJ81_RS01240 | -
1-(5-phospho-D-ribosyl)-AMP 1,6-hydrolase | H2O + Phosphoribosyl-AMP <=> phosphoribosylformiminoaicar-phosphate | cytosol | 3.5.4.19 | AJ81_RS01240 | -
N-(5'-Phospho-D-ribosylformimino)-5-amino-1- (5''-phospho-D-ribosyl)-4-imidazolecarboxamide ketol-isomerase | H+ + phosphoribosylformiminoaicar-phosphate <=> phosphoribulosylformimino-AICAR-phosphate | cytosol | 5.3.1.16 | AJ81_RS01230 | -
Imidazole-glycerol-3-phosphate synthase | L-Glutamine + phosphoribulosylformimino-AICAR-phosphate => L-Glutamate + 2 H+ + D-erythro-imidazol-glycerol-phosphate + AICAR | cytosol | 2.4.2.-, 4.1.3.-, 4.3.2.10 | AJ81_RS01235 and AJ81_RS01225 | -
D-erythro-1-(Imidazol-4-yl)glycerol 3-phosphate hydro-lyase | D-erythro-imidazol-glycerol-phosphate => H2O + imidazole acetol-phosphate | cytosol | 4.2.1.19 | AJ81_RS01220 | -
4-imidazolone-5-propanoate amidohydrolase | H2O + H+ + 4-Imidazolone-5-propanoate => N-Formimino-L-glutamate | cytosol | 3.5.2.7 | AJ81_RS09745 | -
Imidazole acetaldehyde:NAD+ oxidoreductase | H2O + NAD + Imidazole acetaldehyde => NADH + 2 H+ + 4-Imidazoleacetate | cytosol | 1.2.1.3 | AJ81_RS05140 | -
4,5-Dihydro-4-oxo-5-imidazolepropanoate hydro-lyase | H+ + 4-Imidazolone-5-propanoate <=> H2O + Urocanate | cytosol | 4.2.1.49 | AJ81_RS02230 | -
L-Histidinol-phosphate phosphohydrolase | H2O + L-histidinol-phosphate => Phosphate + L-Histidinol | cytosol | 3.1.3.15 | - | -
L-Histidinol:NAD+ oxidoreductase | NAD + L-Histidinol <=> NADH + H+ + L-Histidinal | cytosol | 1.1.1.23 | AJ81_RS01210 | -
L-Histidinal:NAD+ oxidoreductase | H2O + NAD + L-Histidinal => NADH + 2 H+ + L-Histidine | cytosol | 1.1.1.23 | AJ81_RS01210 | -
L-histidine ammonia-lyase (urocanate-forming) | L-Histidine => NH3 + Urocanate | cytosol | 4.3.1.3 | AJ81_RS00145 | -

Subsystem: Histidine metabolism